Cardiolipin Biosynthesis CL(i-15:0/i-15:0/i-18:0/24:0) (PW452018)

Organism: Homo sapiens
Category: Metabolic

Reactions among these elements
1. Dihydroxyacetone phosphate + NADH => Glycerol 3-phosphate + NAD; catalysed by Glycerol-3-phosphate dehydrogenase [NAD(+)], cytoplasmic (GPD1)
2. Isopentadecanoyl-CoA + Glycerol 3-phosphate => Coenzyme A + LysoPA(i-15:0/0:0); catalysed by Glycerol-3-phosphate acyltransferase

Proteins
Glycerol-3-phosphate dehydrogenase [NAD(+)], cytoplasmic (GPD1, P21695); 1-Acyl-sn-glycerol-3-phosphate acyltransferase epsilon (AGPAT5, Q9NUQ2); Phosphatidate cytidylyltransferase 2 (CDS2, O95674); CDP-diacylglycerol--glycerol-3-phosphate 3-phosphatidyltransferase, mitochondrial (PGS1, Q32NB8); Phosphatidylglycerophosphatase and protein-tyrosine phosphatase 1 (PTPMT1, Q8WUK0); Cardiolipin synthase (CRLS1, Q9UJA2); Glycerol-3-phosphate acyltransferase

Genes in the diagram
GPAM

Metabolites
CDP-DG(i-15:0/i-15:0); Coenzyme A; Cytidine monophosphate; Cytidine triphosphate; Dihydroxyacetone phosphate; Glycerol 3-phosphate; Hydrogen Ion; Isopentadecanoyl-CoA; LysoPA(i-15:0/0:0); NAD; NADH; PA(i-15:0/i-15:0); PG(16:0/16:0); Phosphate; Pyrophosphate; Water

Description
Cardiolipin (CL) is an important component of the inner mitochondrial membrane where it constitutes about 20% of the total lipid composition. It is essential for the optimal function of numerous enzymes that are involved in mitochondrial energy metabolism (Wikipedia). Cardiolipin biosynthesis occurs mainly in the mitochondria, but there also exists an alternative synthesis route for CDP-diacylglycerol that takes place in the endoplasmic reticulum. This second route may supplement this pathway. All membrane-localized enzymes are coloured dark green in the image. First, dihydroxyacetone phosphate (or glycerone phosphate) from glycolysis is used by the cytosolic enzyme glycerol-3-phosphate dehydrogenase [NAD(+)] to synthesize sn-glycerol 3-phosphate. Second, the mitochondrial outer membrane enzyme glycerol-3-phosphate acyltransferase esterifies an acyl-group to the sn-1 position of sn-glycerol 3-phosphate to form 1-acyl-sn-glycerol 3-phosphate (lysophosphatidic acid or LPA). Third, the enzyme 1-acyl-sn-glycerol-3-phosphate acyltransferase converts LPA into phosphatidic acid (PA or 1,2-diacyl-sn-glycerol 3-phosphate) by esterifying an acyl-group to the sn-2 position of the glycerol backbone. PA is then transferred to the inner mitochondrial membrane to continue cardiolipin synthesis. Fourth, magnesium-dependent phosphatidate cytidylyltransferase catalyzes the conversion of PA into CDP-diacylglycerol. Fifth, CDP-diacylglycerol--glycerol-3-phosphate 3-phosphatidyltransferase synthesizes phosphatidylglycerophosphate (PGP). Sixth, phosphatidylglycerophosphatase and protein-tyrosine phosphatase dephosphorylates PGP to form phosphatidylglycerol (PG). Last, cardiolipin synthase catalyzes the synthesis of cardiolipin by transferring a phosphatidyl group from a second CDP-diacylglycerol to PG. It requires a divalent metal cation cofactor.

References
PMID 16678169, PMID 21173190, PMID 22409430, PMID 18238778